One subsystem of AGORA2 Ruminococcaceae nov ERR1022442, a genome-scale metabolic model of Ruminococcaceae nov ERR1022442, version 2.01: 5 reactions and 4 genes.

- Acetyl-CoA + L-glutamate -> N-acetyl-L-glutamate(2-) + Coenzyme A + proton in the cytosol. N-acetylglutamate synthase (EC 2.3.1.1), encoded by ERR1022442.contigs.RAST.CDS.780.
- 2-acetamido-5-oxopentanoate + Nicotinamide adenine dinucleotide phosphate + hydrogenphosphate <-> N-acetyl-L-gamma-glutamyl phosphate(3-) + proton + Nicotinamide adenine dinucleotide phosphate - reduced in the cytosol. N-acetyl-g-glutamyl-phosphate reductase (EC 1.2.1.38), encoded by ERR1022442.contigs.RAST.CDS.781.
- L-Glutamate 5-semialdehyde -> 1-Pyrroline-5-carboxylate + Water + proton in the cytosol. L-Glutamate 5-Semialdehyde Dehydratase (Spontaneous), no gene assigned.
- Carbamoyl phosphate + Ornithine <-> L-citrulline + proton + hydrogenphosphate in the cytosol. ornithine carbamoyltransferase (EC 2.1.3.3), encoded by ERR1022442.contigs.RAST.CDS.777.
- S-Adenosylmethioninamine + Putrescine -> 5-Methylthioadenosine + proton + Spermidine in the cytosol. Spermidine Synthase (EC 2.5.1.16), encoded by ERR1022442.contigs.RAST.CDS.234.

Genes: ERR1022442.contigs.RAST.CDS.780, ERR1022442.contigs.RAST.CDS.781, ERR1022442.contigs.RAST.CDS.777, ERR1022442.contigs.RAST.CDS.234

Subsystem: Urea cycle